Aflatoxin biosynthesis in Helicobacter pylori (strain 52)
Subsystem of Path2Models BMID000000142835, a genome-scale metabolic model of Helicobacter pylori (strain 52). It holds 1 reaction and 4 genes.
The model assigns no subsystems; reactions are grouped by the KEGG pathway of their KEGG reaction, so a group may be only a fragment of its pathway. Arrows are two-way because the pipeline did not curate directions.

1. Acetyl-CoA:carbon-dioxide ligase (ADP-forming), EC 6.4.1.2
   H(+) + malonyl-CoA(5-) + ADP + phosphate <=> acetyl-CoA(4-) + ATP + bicarbonate  (intracellular)
   Genes: HPKB_0786 or HPKB_0922 or HPKB_1012 or HPKB_1013

Genes: HPKB_0786, HPKB_0922, HPKB_1012, HPKB_1013